One subsystem of Path2Models BMID000000142353, a genome-scale metabolic model of Staphylococcus aureus (strain MRSA ST398 / isolate S0385): 36 reactions and 26 genes.
The model assigns no subsystems; reactions are grouped by the KEGG pathway of their KEGG reaction, so a group may be only a fragment of its pathway. Arrows are two-way because the pipeline did not curate directions.

1. L-Glutamate:ammonia ligase (ADP-forming), EC 6.3.1.2
   H(+) + L-glutamine zwitterion + ADP + phosphate <-> NH4(+) + ATP + L-glutamate  (intracellular)
   Genes: SAPIG1311

2. L-glutamate:NAD+ oxidoreductase (deaminating), EC 1.4.1.2, 1.4.1.3, 1.4.1.4
   H2O + NAD(+) + L-glutamate <-> H(+) + NADH(2-) + NH4(+) + 2-oxoglutarate  (intracellular)
   Genes: SAPIG0941 or SAPIG0537 or SAPIG0538

3. L-Ornithine:2-oxo-acid aminotransferase, EC 2.6.1.13
   L-ornithinium(1+) + 2-oxoglutarate <-> L-glutamic 5-semialdehyde zwitterion + L-glutamate  (intracellular)
   Genes: SAPIG0200 or SAPIG0940

4. L-Glutamate 5-semialdehyde:NAD+ oxidoreductase, EC 1.5.1.12
   H2O + L-glutamic 5-semialdehyde zwitterion + NAD(+) <-> 2 H(+) + NADH(2-) + L-glutamate  (intracellular)
   Genes: SAPIG2605

5. (S)-1-pyrroline-5-carboxylate:NAD+ oxidoreductase, EC 1.5.1.-, 1.5.1.12
   2 H2O + (S)-1-pyrroline-5-carboxylate + NAD(+) <-> H(+) + NADH(2-) + L-glutamate  (intracellular)
   Genes: SAPIG2605

6. (S)-1-pyrroline-5-carboxylate:NADP+ oxidoreductase, EC 1.5.1.12
   2 H2O + (S)-1-pyrroline-5-carboxylate + NADP(+) <-> H(+) + NADPH + L-glutamate  (intracellular)
   Genes: SAPIG2605

7. acetyl-CoA:L-glutamate N-acetyltransferase, EC 2.1.4.1, 2.3.1.1
   H(+) + CoA + N-acetyl-L-glutamate(2-) <-> acetyl-CoA(4-) + L-glutamate  (intracellular)
   Genes: SAPIG0198

8. N2-Acetyl-L-ornithine:L-glutamate N-acetyltransferase, EC 2.3.1.35
   L-ornithinium(1+) + N-acetyl-L-glutamate(2-) <-> N(2)-acetyl-L-ornithine zwitterion + L-glutamate  (intracellular)
   Genes: SAPIG0198

9. N2-Acetyl-L-ornithine amidohydrolase, EC 3.5.1.14, 3.5.1.16
   H2O + N(2)-acetyl-L-ornithine zwitterion <-> L-ornithinium(1+) + acetate  (intracellular)
   Genes: SAPIG0198

10. Carbamoyl-phosphate:L-ornithine carbamoyltransferase, EC 2.1.3.3
   H(+) + L-citrulline zwitterion + phosphate <-> L-ornithinium(1+) + carbamoyl phosphate(2-)  (intracellular)
   Genes: SAPIG1163 or SAPIG2684

11. L-Arginine amidinohydrolase, EC 3.5.3.1
   H2O + L-argininium(1+) <-> L-ornithinium(1+) + urea  (intracellular)
   Genes: SAPIG2219

12. L-ornithine ammonia-lyase (cyclizing; L-proline-forming), EC 4.3.1.12
   L-ornithinium(1+) <-> L-proline + NH4(+)  (intracellular)
   Genes: SAPIG0128

13. Urea amidohydrolase, EC 3.5.1.5
   2 H(+) + urea + H2O <-> CO(2) + 2 NH4(+)  (intracellular)
   Genes: SAPIG2338 or SAPIG2339 or SAPIG2340

14. ATP:carbamate phosphotransferase, EC 2.7.2.2
   2 H(+) + carbamoyl phosphate(2-) + ADP <-> CO(2) + NH4(+) + ATP  (intracellular)
   Genes: SAPIG1164 or SAPIG2682

15. Carbon-dioxide:ammonia ligase (ADP-forming,carbamate-phosphorylating), EC 6.3.4.16
   3 H(+) + carbamoyl phosphate(2-) + 2 ADP + phosphate <-> CO(2) + NH4(+) + H2O + 2 ATP  (intracellular)
   Genes: SAPIG1164 or SAPIG2682

16. L-Arginine iminohydrolase, EC 3.5.3.15, 3.5.3.6
   H2O + L-argininium(1+) <-> NH4(+) + L-citrulline zwitterion  (intracellular)
   Genes: SAPIG2685 or SAPIG2009

17. L-Citrulline:L-aspartate ligase (AMP-forming), EC 6.3.4.5
   H(+) + diphosphate(3-) + AMP + (N(omega)-L-arginino)succinate(1-) <-> L-citrulline zwitterion + ATP + L-aspartate(1-)  (intracellular)
   Genes: SAPIG0944

18. N-(omega)-Hydroxyarginine,NADPH:oxygen oxidoreductase (nitric-oxide-forming), EC 1.14.13.165, 1.14.13.39
   H(+) + 2 H2O + 2 L-citrulline zwitterion + 2 nitric oxide + NADP(+) <-> 2 H(+) + 2 N(omega)-hydroxyarginine + 2 dioxygen + NADPH  (intracellular)
   Genes: SAPIG2009

19. L-Arginine,NADPH:oxygen oxidoreductase (N-(omega)-hydroxyarginine-forming), EC 1.14.13.165, 1.14.13.39
   H(+) + dioxygen + NADPH + L-argininium(1+) <-> H(+) + N(omega)-hydroxyarginine + H2O + NADP(+)  (intracellular)
   Genes: SAPIG2009

20. N-acetyl-L-glutamate-5-semialdehyde:NADP+ 5-oxidoreductase (phosphrylating), EC 1.2.1.38
   H(+) + N-acetyl-L-gamma-glutamyl phosphate(3-) + NADPH <-> 2-acetamido-5-oxopentanoate + NADP(+) + phosphate  (intracellular)
   Genes: SAPIG0199

21. L-Proline:NADP+ 5-oxidoreductase, EC 1.5.1.2
   2 H(+) + (S)-1-pyrroline-5-carboxylate + NADPH <-> L-proline + NADP(+)  (intracellular)
   Genes: SAPIG1569 or SAPIG1818

22. trans-4-Hydroxy-L-proline:NADP+ 5-oxidoreductase, EC 1.5.1.12, 1.5.1.2
   H(+) + H(+) + NADPH + 1-pyrroline-3-hydroxy-5-carboxylate <-> NADP(+) + trans-4-hydroxy-L-proline zwitterion  (intracellular)
   Genes: SAPIG1569

23. trans-4-Hydroxy-L-proline:NAD+ 5-oxidoreductase, EC 1.5.1.12, 1.5.1.2
   H(+) + H(+) + NADH(2-) + 1-pyrroline-3-hydroxy-5-carboxylate <-> NAD(+) + trans-4-hydroxy-L-proline zwitterion  (intracellular)
   Genes: SAPIG1569

24. trans-4-Hydroxy-L-proline:(acceptor) oxidoreductase, EC 1.5.-.-, 1.5.1.12, 1.5.99.8
   H(+) + FADH2 + 1-pyrroline-3-hydroxy-5-carboxylate <-> trans-4-hydroxy-L-proline zwitterion + FAD  (intracellular)
   Genes: SAPIG1569

25. L-Proline:NAD+ 5-oxidoreductase, EC 1.5.1.2, 1.5.99.8
   H(+) + H(+) + NADH(2-) + (S)-1-pyrroline-5-carboxylate <-> L-proline + NAD(+)  (intracellular)
   Genes: SAPIG1569 or SAPIG1818

26. L-1-Pyrroline-3-hydroxy-5-carboxylate:NAD+ oxidoreductase, EC 1.5.1.-, 1.5.1.12
   2 H2O + NAD(+) + 1-pyrroline-3-hydroxy-5-carboxylate <-> H(+) + NADH(2-) + 4-hydroxy-L-glutamate(1-)  (intracellular)
   Genes: SAPIG2605

27. L-1-Pyrroline-3-hydroxy-5-carboxylate:NADP+ oxidoreductase, EC 1.5.1.12
   2 H2O + NADP(+) + 1-pyrroline-3-hydroxy-5-carboxylate <-> H(+) + 4-hydroxy-L-glutamate(1-) + NADPH  (intracellular)
   Genes: SAPIG2605

28. L-erythro-4-Hydroxyglutamate:NAD+ oxidoreductase, EC 1.5.1.12, 1.5.99.8
   H2O + L-4-hydroxyglutamate semialdehyde + NAD(+) <-> 2 H(+) + NADH(2-) + 4-hydroxy-L-glutamate(1-)  (intracellular)
   Genes: SAPIG2605 or SAPIG1818

29. D-Aspartate:2-oxoglutarate aminotransferase, EC 2.6.1.21
   4-hydroxy-L-glutamate(1-) + oxaloacetate <-> D-4-hydroxy-2-oxoglutarate + D-aspartate(1-)  (intracellular)
   Genes: SAPIG1803

30. L-erythro-4-hydroxyglutamate:2-oxoglutarate aminotransferase, EC 2.6.1.1, 2.6.1.23
   2-oxoglutarate + 4-hydroxy-L-glutamate(1-) <-> L-glutamate + D-4-hydroxy-2-oxoglutarate  (intracellular)
   Genes: SAPIG1803

31. L-Glutamine amidohydrolase, EC 1.4.1.13, 1.4.7.1, 3.5.1.2, 3.5.1.38, 4.3.3.6, 6.3.5.4, 6.3.5.5
   H2O + L-glutamine zwitterion <-> NH4(+) + L-glutamate  (intracellular)
   Genes: SAPIG1311

32. L-Glutamate:NADP+ oxidoreductase (deaminating), EC 1.4.1.13, 1.4.1.2, 1.4.1.3, 1.4.1.4
   H2O + NADP(+) + L-glutamate <-> H(+) + NH4(+) + 2-oxoglutarate + NADPH  (intracellular)
   Genes: SAPIG0537 or SAPIG0538 or SAPIG0941

33. L-proline:(acceptor) oxidoreductase, EC 1.5.99.8
   H(+) + AH2 + (S)-1-pyrroline-5-carboxylate <-> L-proline + an oxidized electron acceptor  (intracellular)
   Genes: SAPIG1818 or SAPIG1569

34. L-Arginine,NADPH:oxygen oxidoreductase (nitric-oxide-forming), EC 1.14.13.165, 1.14.13.39
   4 H2O + 2 L-citrulline zwitterion + 2 nitric oxide + 3 NADP(+) <-> H(+) + 4 dioxygen + 3 NADPH + 2 L-argininium(1+)  (intracellular)
   Genes: SAPIG2009 or SAPIG2685

35. 2-(Nomega-L-arginino)succinate arginine-lyase (fumarate-forming), EC 4.3.2.1
   L-argininium(1+) + fumarate(2-) <-> (N(omega)-L-arginino)succinate(1-)  (intracellular)
   Genes: SAPIG0943

36. ATP:N-acetyl-L-glutamate 5-phosphotransferase, EC 2.7.2.8
   ATP + N-acetyl-L-glutamate(2-) <-> N-acetyl-L-gamma-glutamyl phosphate(3-) + ADP  (intracellular)
   Genes: SAPIG0196

Genes: SAPIG2338, SAPIG2339, SAPIG2340, SAPIG1164, SAPIG2682, SAPIG0944, SAPIG0943, SAPIG0941, SAPIG0537, SAPIG0538, SAPIG1311, SAPIG2605, SAPIG1163, SAPIG2684, SAPIG2219, SAPIG0198, SAPIG0196, SAPIG0199, SAPIG0200, SAPIG0940, SAPIG1569, SAPIG1818, SAPIG1803, SAPIG2009, SAPIG2685, SAPIG0128

Subsystem: Arginine and proline metabolism